Polyketide sugar unit biosynthesis in an organism or community that the file does not name
Subsystem of kegg_model (ArnaudBelcour/kegg2bipartitegraph), a genome-scale metabolic model of an organism or community that the file does not name. It holds 61 reactions and 63 genes.

reaction | equation | compartment | EC | gene rule | PMID
dTDP-alpha-D-fucopyranose furanomutase | dTDP-D-fucose => dTDP-alpha-D-fucofuranose | cytosol | - | K20678 | -
dTDP-4-amino-4,6-dideoxy-D-glucose:reduced-ferredoxin:oxygen oxidoreductase | dTDP-4-amino-4,6-dideoxy-D-glucose + Reduced ferredoxin + Oxygen => dTDP-4-hydroxyamino-4,6-dideoxy-alpha-D-glucose + Oxidized ferredoxin + H2O | cytosol | - | K21329 | -
S-adenosyl-L-methionine:dTDP-4-amino-2,4-dideoxy-beta-L-xylose N-methyltransferase | S-Adenosyl-L-methionine + dTDP-4-amino-2,4-dideoxy-beta-L-xylose => S-Adenosyl-L-homocysteine + dTDP-4-methylamino-2,4-dideoxy-beta-L-xylose | cytosol | - | K21335 | -
dTDP-6-deoxy-beta-L-talose 4-epimerase | dTDP-6-deoxy-beta-L-talose => dTDP-L-rhamnose | cytosol | - | K17947 | -
S-adenosyl-L-methionine:dTDP-L-rhamnose 3'-O-methyltransferase | S-Adenosyl-L-methionine + dTDP-L-rhamnose => S-Adenosyl-L-homocysteine + dTDP-3-O-methyl-beta-L-rhamnose | cytosol | - | K21325 | -
dTDP-6-deoxy-L-mannose:NADP+ 4-oxidoreductase (3,5-epimerizing) | dTDP-L-rhamnose + NADP+ => dTDP-4-oxo-6-deoxy-D-glucose + NADPH + H+ | cytosol | - | K12451 | -
dTDP-4-dehydro-6-deoxy-alpha-D-glucopyranose hydro-lyase (dTDP-2,6-dideoxy-D-glycero-hex-2-enos-4-ulose-forming) | dTDP-4-oxo-6-deoxy-D-glucose => dTDP-3,4-dioxo-2,6-dideoxy-D-glucose + H2O | cytosol | - | K16435 | -
dTDP-3-amino-2,3,6-trideoxy-4-keto-D-glucose:2-oxoglutarate aminotransferase | dTDP-3,4-dioxo-2,6-dideoxy-D-glucose + L-Glutamate => dTDP-3-amino-2,3,6-trideoxy-4-keto-D-glucose + 2-Oxoglutarate | cytosol | - | K16436 | -
dTDP-4-amino-2,4-dideoxy-beta-L-xylose:2-oxoglutarate aminotransferase | dTDP-4-amino-2,4-dideoxy-beta-L-xylose + 2-Oxoglutarate => dTDP-4-oxo-2-deoxy-beta-L-xylose + L-Glutamate | cytosol | - | K21328 | -
dTDP-3-amino-3,6-dideoxy-alpha-D-glucopyranose:2-oxoglutarate aminotransferase | dTDP-3-oxo-6-deoxy-D-glucose + L-Glutamate => dTDP-3-amino-3,6-dideoxy-D-glucose + 2-Oxoglutarate | cytosol | - | K19854 or K24250 | -
dTDP-4-amino-4,6-dideoxy-D-glucose:2-oxoglutarate aminotransferase | dTDP-4-amino-4,6-dideoxy-D-glucose + 2-Oxoglutarate => dTDP-4-oxo-6-deoxy-D-glucose + L-Glutamate | cytosol | - | K13308 or K20428 or K20429 or K21328 | -
dTDP-4-amino-2,3,4,6-tetradeoxy-D-glucose:2-oxoglutarate aminotransferase | dTDP-4-oxo-2,3,6-trideoxy-D-glucose + L-Glutamate => dTDP-4-amino-2,3,4,6-tetradeoxy-D-glucose + 2-Oxoglutarate | cytosol | - | K13329 | -
dTDP-3-amino-3,6-dideoxy-alpha-D-galactopyranose:2-oxoglutarate aminotransferase | dTDP-3-amino-3,6-dideoxy-alpha-D-galactopyranose + 2-Oxoglutarate => dTDP-3-dehydro-6-deoxy-alpha-D-galactopyranose + L-Glutamate | cytosol | - | K20680 | -
dTDP-3-amino-3,4,6-trideoxy-D-glucose:2-oxoglutarate aminotransferase | dTDP-3-oxo-4,6-dideoxy-D-glucose + L-Glutamate => dTDP-3-amino-3,4,6-trideoxy-D-glucose + 2-Oxoglutarate | cytosol | - | K13310 or K16436 | -
S-adenosyl-L-methionine:dTDP-3-amino-3,4,6-trideoxy-alpha-D-glucopyranose 3-N,N-dimethyltransferase | dTDP-3-amino-3,4,6-trideoxy-D-glucose + 2 S-Adenosyl-L-methionine => dTDP-D-desosamine + 2 S-Adenosyl-L-homocysteine | cytosol | - | K13311 or K13326 | -
S-adenosyl-L-methionine:dTDP-4-amino-2,3,4,6-tetradeoxy-D-glucose N,N-dimethyltransferase | dTDP-4-amino-2,3,4,6-tetradeoxy-D-glucose + 2 S-Adenosyl-L-methionine => dTDP-D-forosamine + 2 S-Adenosyl-L-homocysteine | cytosol | - | K13330 | -
dTDP-4-dehydro-6-deoxy-alpha-D-glucopyranose:dTDP-3-dehydro-6-deoxy-alpha-D-glucopyranose isomerase | dTDP-4-oxo-6-deoxy-D-glucose => dTDP-3-oxo-6-deoxy-D-glucose | cytosol | - | K19853 or K24249 | -
dTDP-4-dehydro-6-deoxy-alpha-D-glucopyranose:dTDP-3-dehydro-6-deoxy-alpha-D-galactopyranose isomerase | dTDP-4-oxo-6-deoxy-D-glucose => dTDP-3-dehydro-6-deoxy-alpha-D-galactopyranose | cytosol | - | K20679 | -
dTDP-4-dehydro-6-deoxy-alpha-D-glucose 3,5-epimerase; | dTDP-4-oxo-6-deoxy-D-glucose => dTDP-4-dehydro-beta-L-rhamnose | cytosol | - | K01790 or K23987 | -
dTDP-4-dehydro-6-deoxy-alpha-D-glucose 3-epimerase | dTDP-4-oxo-6-deoxy-D-glucose => dTDP-4-oxo-6-deoxy-D-allose | cytosol | - | K13312 or K19855 | -
S-adenosyl-L-methionine:dTDP-4-oxo-6-deoxy-D-allose 5-C-methyltransferase | S-Adenosyl-L-methionine + dTDP-4-oxo-6-deoxy-D-allose => S-Adenosyl-L-homocysteine + dTDP-4-oxo-5-C-methyl-L-rhamnose | cytosol | - | K12710 | -
dTDP-5-dimethyl-L-lyxose:NAD+ 4-oxidoreductase | dTDP-4-oxo-5-C-methyl-L-rhamnose + NADH + H+ => dTDP-5-dimethyl-L-lyxose + NAD+ | cytosol | - | K17625 | -
R11464 | dTDP-4-oxo-5-C-methyl-L-rhamnose => dTDP-4-amino-4,6-dideoxy-5-C-methyl-D-allose | cytosol | - | K21326 | -
R11465 | dTDP-4-amino-4,6-dideoxy-5-C-methyl-D-allose => dTDP-4-dimethylamino-4,6-dideoxy-5-C-methyl-D-allose | cytosol | - | K21327 | -
S-adenosyl-L-methionine:dTDP-3-amino-3,6-dideoxy-alpha-D-glucopyranose 3-N,N-dimethyltransferase | dTDP-3-amino-3,6-dideoxy-D-glucose + 2 S-Adenosyl-L-methionine => dTDP-D-mycaminose + 2 S-Adenosyl-L-homocysteine + 2 H+ | cytosol | - | K13307 | -
S-adenosyl-L-methionine:dTDP-3-amino-2,3,6-trideoxy-4-keto-D-glucose 3-N,N-dimethyltransferase | 2 S-Adenosyl-L-methionine + dTDP-3-amino-2,3,6-trideoxy-4-keto-D-glucose => 2 S-Adenosyl-L-homocysteine + dTDP-3-N,N-dimethylamino-2,3,6-trideoxy-4-keto-D-glucose | cytosol | - | K13326 | -
dTDP-3-N,N-dimethylamino-2,3,6-trideoxy-4-keto-D-glucose 5-epimerase | dTDP-3-N,N-dimethylamino-2,3,6-trideoxy-4-keto-D-glucose => dTDP-3-N,N-dimethylamino-4-oxo-2,3,6-trideoxy-L-allose | cytosol | - | K16438 | -
R11047 | dTDP-3-N,N-dimethylamino-4-oxo-2,3,6-trideoxy-L-allose => dTDP-L-megosamine | cytosol | - | K13322 | -
R08927 | dTDP-3,4-dioxo-2,6-dideoxy-D-glucose => dTDP-3-oxo-2,6-dideoxy-D-glucose | cytosol | - | K19859 | -
R08928 | dTDP-3-oxo-2,6-dideoxy-D-glucose => dTDP-2,6-dideoxy-D-kanosamine | cytosol | - | K16436 | -
R08929 | dTDP-2,6-dideoxy-D-kanosamine => dTDP-D-angolosamine | cytosol | - | K13332 | -
rxn04305 | dTDP-3,4-dioxo-2,6-dideoxy-D-glucose => Maltol + dTDP | cytosol | - | - | -
dTDP-4-oxo-2,6-dideoxy-D-glucose:NADP+ 3-oxidoreductase | dTDP-3,4-dioxo-2,6-dideoxy-D-glucose + NADPH + H+ => dTDP-4-oxo-2,6-dideoxy-D-glucose + NADP+ | cytosol | - | K13327 | -
dTDP-4-oxo-2,6-dideoxy-D-glucose 3,5-epimerase | dTDP-4-oxo-2,6-dideoxy-D-glucose => dTDP-4-oxo-2,6-dideoxy-L-mannose | cytosol | - | K19858 | -
rxn04296 | dTDP-4-oxo-2,6-dideoxy-L-mannose + NADPH + H+ => dTDP-L-olivose + NADP+ | cytosol | - | K13319 | -
S-adenosyl-L-methionine:dTDP-4-oxo-2,6-dideoxy-L-mannose 3-O-methyltransferase | S-Adenosyl-L-methionine + dTDP-4-oxo-2,6-dideoxy-L-mannose => S-Adenosyl-L-homocysteine + dTDP-3-O-methyl-4-oxo-2,6-dideoxy-L-mannose | cytosol | - | K19856 | -
R11042 | dTDP-3-O-methyl-4-oxo-2,6-dideoxy-L-mannose => dTDP-L-oleandrose | cytosol | - | K19857 | -
dTDP-4-dehydro-2,6-dideoxy-alpha-D-glucose hydro-lyase (dTDP-2,3,6-trideoxy-alpha-D-hexopyranose-forming) | dTDP-4-oxo-2,6-dideoxy-D-glucose + Reduced ferredoxin + H+ => dTDP-4-oxo-2,3,6-trideoxy-D-glucose + H2O + Oxidized ferredoxin | cytosol | - | K13328 | -
dTDP-4-oxo-2,6-dideoxy-D-allose:NADP+ 3-oxidoreductase | dTDP-3,4-dioxo-2,6-dideoxy-D-glucose + NADPH + H+ => dTDP-4-oxo-2,6-dideoxy-D-allose + NADP+ | cytosol | - | K13315 | -
dTDP-4-oxo-2,6-dideoxy-D-allose 5-epimerase | dTDP-4-oxo-2,6-dideoxy-D-allose => dTDP-4-oxo-2,6-dideoxy-L-mannose | cytosol | - | K16438 | -
S-adenosyl-L-methionine:dTDP-4-oxo-2,6-dideoxy-D-allose 3-C-methyltransferase | S-Adenosyl-L-methionine + dTDP-4-oxo-2,6-dideoxy-D-allose => S-Adenosyl-L-homocysteine + dTDP-3-methyl-4-oxo-2,6-dideoxy-D-glucose | cytosol | - | K13317 | -
dTDP-3-methyl-4-oxo-2,6-dideoxy-D-glucose 5-epimerase | dTDP-3-methyl-4-oxo-2,6-dideoxy-D-glucose => dTDP-3-methyl-4-oxo-2,6-dideoxy-L-allose | cytosol | - | K13316 or K16438 | -
dTDP-L-mycarose:NADP+ 4-oxidoreductase | dTDP-3-methyl-4-oxo-2,6-dideoxy-L-allose + NADPH + H+ => dTDP-L-mycarose + NADP+ | cytosol | - | K13318 | -
R11470 | dTDP-4-oxo-2,6-dideoxy-D-allose => dTDP-4-deoxy-4-thio-alpha-D-digitoxose | cytosol | - | K21330 | -
dTDP-beta-L-rhamnose:NADP+ 4-oxidoreductase; | dTDP-L-rhamnose + NADP+ => dTDP-4-dehydro-beta-L-rhamnose + NADPH + H+ | cytosol | - | K00067 or K23987 | -
dTDP-6-deoxy-L-talose:NADP+ 4-oxidoreductase | dTDP-6-deoxy-beta-L-talose + NADP+ => dTDP-4-dehydro-beta-L-rhamnose + NADPH + H+ | cytosol | - | K19652 | -
acetyl-CoA:dTDP-3-amino-3,6-dideoxy-alpha-D-galactopyranose 3-N-acetyltransferase | Acetyl-CoA + dTDP-3-amino-3,6-dideoxy-alpha-D-galactopyranose => CoA + dTDP-3-acetamido-3,6-dideoxy-alpha-D-galactopyranose | cytosol | - | K20681 | -
dTDP-6-deoxy-alpha-D-allose:NADP+ oxidoreductase | dTDP-6-deoxy-D-allose + NADP+ => dTDP-4-oxo-6-deoxy-D-allose + NADPH + H+ | cytosol | - | K13313 | -
dTTP:alpha-D-glucose-1-phosphate thymidylyltransferase | dTTP + D-Glucose 1-phosphate => Diphosphate + dTDP-glucose | cytosol | - | K00973 or K23144 | -
dTDP-glucose:NAD+ 6-oxidoreductase | dTDP-glucose + 2 NAD+ + H2O => dTDP-D-glucuronate + 2 NADH + 2 H+ | cytosol | - | K21331 | -
dTDP-D-glucuronate:NAD+ oxidoreductase (decarboxylating) | dTDP-D-glucuronate + NAD+ => dTDP-4-oxo-alpha-D-xylose + CO2 + NADH + H+ | cytosol | - | K21332 | -
R11466 | dTDP-4-oxo-alpha-D-xylose => dTDP-3-methyl-4-oxo-alpha-D-ribopyranose | cytosol | - | K21336 | -
R11467 | dTDP-3-methyl-4-oxo-alpha-D-ribopyranose => dTDP-madurosamine | cytosol | - | K21337 | -
dTDP-4-oxo-alpha-D-xylose hydro-lyase (dTDP-4-oxo-2-deoxy-alpha-D-pentos-2-ene-forming) | dTDP-4-oxo-alpha-D-xylose => dTDP-4-oxo-2-deoxy-alpha-D-pentos-2-ene + H2O | cytosol | - | K21333 | -
dTDP-4-oxo-2-deoxy-beta-L-xylose:NADP+ oxidoreductase | dTDP-4-oxo-2-deoxy-alpha-D-pentos-2-ene + NADPH + H+ => dTDP-4-oxo-2-deoxy-beta-L-xylose + NADP+ | cytosol | - | K13315 | -
dTDPglucose 4,6-hydro-lyase | dTDP-glucose => dTDP-4-oxo-6-deoxy-D-glucose + H2O | cytosol | - | K01710 | -
dTDP-4-keto-6-deoxyglucose reductase | dTDP-D-fucose + NADP+ => dTDP-4-oxo-6-deoxy-D-glucose + NADPH + H+ | cytosol | - | K13306 | -
dTDP-6-deoxy-alpha-D-allose:NAD+ oxidoreductase | dTDP-6-deoxy-D-allose + NAD+ => dTDP-4-oxo-6-deoxy-D-allose + NADH + H+ | cytosol | - | K13313 | -
dTDP-6-deoxy-beta-L-talose:NAD+ 4-oxidoreductase | dTDP-6-deoxy-beta-L-talose + NAD+ => dTDP-4-dehydro-beta-L-rhamnose + NADH + H+ | cytosol | - | K19180 or K19652 | -
S-adenosyl-L-methionine:dTDP-3-amino-3,6-dideoxy-alpha-D-galactopyranose 3-N,N-dimethyltransferase | dTDP-3-amino-3,6-dideoxy-alpha-D-galactopyranose + 2 S-Adenosyl-L-methionine => dTDP-3-dimethylamino-3,6-dideoxy-alpha-D-galactopyranose + 2 S-Adenosyl-L-homocysteine | cytosol | - | K20682 | -
dTDP-4-amino-4,6-dideoxy-D-glucose ammonia-lyase (dTDP-3-oxo-4,6-dideoxy-D-glucose-forming) | dTDP-4-amino-4,6-dideoxy-D-glucose + S-Adenosyl-L-methionine + Reduced acceptor => dTDP-3-oxo-4,6-dideoxy-D-glucose + Ammonia + L-Methionine + 5'-Deoxyadenosine + Acceptor | cytosol | - | K13309 | -

Genes: K20678, K12710, K21329, K21337, K16438, K16436, K21335, K13311, K13326, K17947, K21332, K16435, K13319, K19859, K21325, K19858, K13316, K19853, K24249, K12451, K21336, K21328, K19652, K13318, K13307, K13327, K17625, K20679, K13308, K20428, K20429, K19856, K13330, K00067, K23987, K21327, K13332, K13315, K19857, K20680, K13322, K21331, K20681, K13313, K13317, K00973, K23144, K13306, K01790, K13312, K19855, K21330, K19180, K19854, K24250, K13328, K20682, K13309, K21326, K13329, K21333, K01710, K13310